Nicotinate and nicotinamide metabolism in Lactiplantibacillus plantarum
Subsystem of Lactobacillus plantarum strain SNU.Lp177 (Tjmoutinho/Lactobacillus), a genome-scale metabolic model of Lactiplantibacillus plantarum. It holds 8 reactions and 9 genes.
The model file names no subsystems; reactions are grouped by the subsystem or pathway that their identifiers have in BiGG, VMH, KEGG or MetaCyc, so a group may be only a fragment of its pathway.

1. Nicotinamide amidohydrolase (rxn00938_c), EC 3.5.1.19, 3.5.1.4
   H2O + Nicotinamide => NH3 + Niacin  (cytosol)
   Genes: 1590_._151_._peg_._1073

2. Nicotinate D-ribonucleotide:diphosphate phosphoribosyltransferase (rxn01265_c), EC 2.4.2.11
   PPi + Nicotinate ribonucleotide <=> PRPP + Niacin  (cytosol)
   Genes: 1590_._151_._peg_._1008 or 1590_._151_._peg_._1687

3. Nicotinate-nucleotide:pyrophosphate phosphoribosyltransferase (carboxylating) (rxn02402_c), EC 2.4.2.19
   H+ + PRPP + Quinolinate => CO2 + PPi + Nicotinate ribonucleotide  (cytosol)
   Genes: 1590_._151_._peg_._368

4. ATP:nicotinamide-nucleotide adenylyltransferase (rxn02155_c), EC 2.7.7.1, 2.7.7.18
   ATP + Nicotinate ribonucleotide <=> PPi + Deamido-NAD  (cytosol)
   Genes: 1590_._151_._peg_._2075 or 1590_._151_._peg_._2075

5. deamido-NAD+:ammonia ligase (AMP-forming) (rxn00138_c), EC 6.3.1.5, 6.3.5.1
   ATP + NH3 + Deamido-NAD => NAD + PPi + AMP + 2 H+  (cytosol)
   Genes: 1590_._151_._peg_._1007

6. ATP:N-ribosylnicotinamide 5'-phosphotransferase (rxn01671_c), EC 2.7.1.22
   ATP + N-Ribosylnicotinamide <=> ADP + H+ + Nicotinamide ribonucleotide  (cytosol)
   Genes: 1590_._151_._peg_._2641 or 1590_._151_._peg_._654

7. ATP:nicotinamide-nucleotide adenylyltransferase (rxn00105_c), EC 2.7.7.1, 2.7.7.18
   ATP + Nicotinamide ribonucleotide <=> NAD + PPi  (cytosol)
   Genes: 1590_._151_._peg_._2075

8. ATP:NAD+ 2'-phosphotransferase (rxn00077_c), EC 2.7.1.23
   ATP + NAD <=> NADP + ADP + H+  (cytosol)
   Genes: 1590_._151_._peg_._1307

Genes: 1590_._151_._peg_._368, 1590_._151_._peg_._1073, 1590_._151_._peg_._2075, 1590_._151_._peg_._1008, 1590_._151_._peg_._1687, 1590_._151_._peg_._2641, 1590_._151_._peg_._654, 1590_._151_._peg_._1307, 1590_._151_._peg_._1007